Path2Models BMID000000142600: Caprolactam degradation
Organism: Bradyrhizobium oligotrophicum S58
4 reactions and 14 genes.
The model assigns no subsystems; reactions are grouped by the KEGG pathway of their KEGG reaction, so a group may be only a fragment of its pathway. Arrows are two-way because the pipeline did not curate directions.

1. (3S)-3-hydroxyacyl-CoA hydro-lyase, EC 4.2.1.17
   H2O + 2,3-didehydroadipoyl-CoA ⇌ 3-hydroxyadipyl-CoA  (intracellular)
   Genes: S58_RS21920 or S58_RS24265 or S58_RS03610 or S58_RS10435

2. (S)-3-hydroxyacyl-CoA:NAD+ oxidoreductase, EC 1.1.1.157, 1.1.1.35
   H(+) + NADH(2-) + 3-oxoadipyl-CoA(5-) ⇌ 3-hydroxyadipyl-CoA + NAD(+)  (intracellular)
   Genes: S58_RS05565 or S58_RS19820 or S58_RS25890 or S58_RS03610 or S58_RS10435

3. cyclohexanol:NAD+ oxidoreductase, EC 1.1.1.1, 1.1.1.163, 1.1.1.243, 1.1.1.245, 1.1.1.90
   H(+) + NADH(2-) + cyclohexanone ⇌ cyclohexanol + NAD(+)  (intracellular)
   Genes: S58_RS10485

4. epsilon-Caprolactone lactonohydrolase, EC 3.1.1.-, 3.1.1.17
   H2O + hexano-6-lactone ⇌ H(+) + 6-hydroxyhexanoate  (intracellular)
   Genes: S58_RS08760 or S58_RS09075 or S58_RS14250 or S58_RS19145 or S58_RS24645 or S58_RS25130

Genes: S58_RS21920, S58_RS24265, S58_RS03610, S58_RS10435, S58_RS05565, S58_RS19820, S58_RS25890, S58_RS10485, S58_RS08760, S58_RS09075, S58_RS14250, S58_RS19145, S58_RS24645, S58_RS25130